1747.94 (emmamglass/PATHGENN): Folate biosynthesis
Organism: Cutibacterium acnes
13 reactions and 14 genes.
The model file names no subsystems; reactions are grouped by the subsystem or pathway that their identifiers have in BiGG, VMH, KEGG or MetaCyc, so a group may be only a fragment of its pathway.
Gene identifiers with a prefix, such as lte:JMUB4039_1986, appear to be sequence matches in KEGG and can belong to other species.

reaction | equation | compartment | EC | gene rule | PMID
Gtp 8,9-Hydrolase | H2O + GTP -> Formamidopyrimidine nucleoside triphosphate + H+ | cytosol | 3.5.4.16 | lte:JMUB4039_1986 or pac:PPA0261 | -
Formamidopyrimidine Nucleoside Triphosphate Amidohydrolase | H2O + Formamidopyrimidine nucleoside triphosphate <-> Formate + 2,5-Diaminopyrimidine nucleoside triphosphate + H+ | cytosol | 3.5.4.16 | lte:JMUB4039_1986 or pac:PPA0261 | -
2,5-Diaminopyrimidine Nucleoside Triphosphate Mutase | 2,5-Diaminopyrimidine nucleoside triphosphate <-> 2,5-Diamino-6-(5'-triphosphoryl-3',4'-trihydroxy-2'-oxopentyl)- amino-4-oxopyrimidine | cytosol | 3.5.4.16 | lte:JMUB4039_1986 or pac:PPA0261 | -
2-Amino-4-Hydroxy-6-(Erythro-1,2,3-Trihydroxypropyl) Dihydropteridine Triphosphate Hydrolase | 2,5-Diamino-6-(5'-triphosphoryl-3',4'-trihydroxy-2'-oxopentyl)- amino-4-oxopyrimidine -> 7,8-Dihydroneopterin 3'-triphosphate + H2O | cytosol | 3.5.4.16 | lte:JMUB4039_1986 or pac:PPA0261 | -
2-Amino-4-Hydroxy-6-(Erythro-1,2,3-Trihydroxypropyl) Dihydropteridine Triphosphate Phosphohydrolase (Alkaline Optimum) | 3 H2O + 7,8-Dihydroneopterin 3'-triphosphate -> 3 Phosphate + 2 H+ + Dihydroneopterin | cytosol | 3.1.3.1 | llm:llmg_1854 | -
Dihydroneopterin Aldolase | Dihydroneopterin <-> 6-hydroxymethyl dihydropterin + Glycolaldehyde | cytosol | 4.1.2.25 | pad:TIIST44_06055 or xya:ET471_03330 | -
2-amino-4-hydroxy-6-hydroxymethyldihydropteridine diphosphokinase | ATP + 6-hydroxymethyl dihydropterin <-> 2-Amino-4-hydroxy-6-hydroxymethyl-7-8-dihydropteridinediphosphate + AMP + 2 H+ | cytosol | 2.7.6.3 | pad:TIIST44_06060 or xya:ET471_03330 | -
(2-amino-4-hydroxy-7,8-dihydropteridin-6-yl)methyl-diphosphate:4-aminobenzoate 2-amino-4-hydroxydihydropteridine-6-methenyltransferase | ABEE + 2-Amino-4-hydroxy-6-hydroxymethyl-7-8-dihydropteridinediphosphate -> PPi + Dihydropteroate | cytosol | 2.5.1.15 | pad:TIIST44_06050 | -
7,8-dihydrofolate synthetase | Dihydropteroate + ATP + L-Glutamate -> ADP + Phosphate + H+ + Dihydrofolate | cytosol | 6.3.2.12, 6.3.2.17 | pac:PPA0821 | -
2-Amino-4-hydroxy-6-hydroxymethyl-7,8-dihydropteridine:4- | ABEE + 6-hydroxymethyl dihydropterin <-> H2O + Dihydropteroate | cytosol | 2.5.1.15 | pad:TIIST44_06050 | -
Aminodeoxychorismate Synthase | L-Glutamine + Chorismate <-> ADC + L-Glutamate | cytosol | 2.6.1.85 | rsa:RSal33209_1025 or rha:RHA1_ro06665 or cacn:RN83_10180 | -
Aminodeoxychorismate Lyase | ADC -> ABEE + Pyruvate + H+ | cytosol | 4.1.3.38 | pad:TIIST44_04110 | -
Molybdenum Cofactor Biosynthesis Protein 1 | H2O + GTP -> 8-amino-2,12,12-trihydroxy-4,4a,5a,6,9,10,11,11a,12,12a-decahydro-[1,3,2]dioxaphosphinino[4',5':5,6]pyrano[3,2-g]pteridine 2-oxide + PPi + H+ | cytosol | 4.1.99.18 | kpf:IX53_07180 or cacn:RN83_03030 | -

Genes: lte:JMUB4039_1986, pac:PPA0261, rsa:RSal33209_1025, rha:RHA1_ro06665, cacn:RN83_10180, kpf:IX53_07180, cacn:RN83_03030, pad:TIIST44_06055, xya:ET471_03330, pad:TIIST44_04110, pad:TIIST44_06060, pac:PPA0821, pad:TIIST44_06050, llm:llmg_1854